AGORA2 Streptococcus pneumoniae GA47976: Glutathione metabolism
Organism: Streptococcus pneumoniae GA47976
5 reactions and 3 genes.

1. Alanyl Aminopeptidase (Cys-Gly), EC 3.4.11.1, 3.4.11.2, 3.4.11.23, 3.4.13.-, 3.4.13.18
   L-cysteinylglycine + H2O → L-cysteine + Glycine  (cytosol)
   Genes: SPAR109_RS09110 or SPAR109_RS04075
   Rhea 28786; KEGG R00899; MetaNetX MNXR95828

2. Gamma-Glutamylcysteine Synthetase, EC 6.3.2.2
   ATP + L-cysteine + L-glutamate → ADP + gamma-L-Glutamyl-L-cysteine + H+ + phosphate  (cytosol)
   Rhea 13288; KEGG R00894; MetaNetX MNXR100074

3. Glutathione Synthetase, EC 6.3.2.3
   ATP + gamma-L-Glutamyl-L-cysteine + Glycine → ADP + Reduced glutathione + H+ + phosphate  (cytosol)
   Rhea 13560; KEGG R00497; MetaNetX MNXR100450

4. glutathione disulfide reductase, EC 1.8.1.7
   2 Reduced glutathione + NADP+ ⇌ Oxidized glutathione + H+ + NADPH  (cytosol)
   Genes: SPAR109_RS06970
   MetaNetX MNXR2826

5. Gamma-glutamyltransferase, EC 2.3.2.2
   L-cysteinylglycine + L-glutamate → Reduced glutathione + H2O  (cytosol)
   MetaNetX MNXR31648

Genes: SPAR109_RS09110, SPAR109_RS04075, SPAR109_RS06970